One subsystem of KBase model GCF_000009765.2, a genome-scale metabolic model of Streptomyces avermitilis MA-4680 = NBRC 14893: 3 reactions and 1 gene.
The model file names no subsystems; reactions are grouped by the subsystem or pathway that their identifiers have in BiGG, VMH, KEGG or MetaCyc, so a group may be only a fragment of its pathway.

1. Geranylgeranyl-diphosphate:geranylgeranyl-diphosphate geranylgeranyltransferase, EC 2.5.1.32, 2.5.1.99
   2 Geranylgeranyl diphosphate -> PPi + H+ + Prephytoene diphosphate  (cytosol)
   Genes: SAVERM_RS05610

2. prephytoene diphosphate:geranylgeranyl-diphosphate geranylgeranyltransferase, EC 2.5.1.32
   Prephytoene diphosphate -> PPi + H+ + 15-cis-Phytoene  (cytosol)
   Genes: SAVERM_RS05610

3. prephytoene diphosphate:geranylgeranyl-diphosphate geranylgeranyltransferase, EC 2.5.1.32
   Prephytoene diphosphate -> PPi + H+ + Phytoene  (cytosol)
   Genes: SAVERM_RS05610

Subsystem: Carotenoid biosynthesis